Gut microbiome atlas model msp_0546: Reactions with no subsystem (part 1 of 2)
Organism: [Clostridium] sp. CAG:245 & CIM:MAG 941 (metagenomic species pangenome msp_0546)
365 reactions.

1. Raffinose:raffinose alpha-D-galactosyltransferase (rxn00031), EC 2.4.1.166
   2 Melitose <=> Sucrose + 1F-alpha-D-Galactosylraffinose  (cytosol)

2. Triphosphate phosphohydrolase (rxn00106), EC 3.6.1.25, 3.6.1.1
   Phosphate + PPi => H2O + Triphosphate  (cytosol)

3. ATP:polyphosphate phosphotransferase (rxn00104), EC 2.7.4.1
   ADP + H+ + Triphosphate => ATP + PPi  (cytosol)

4. adenylate kinase (Inorganic triphosphate) (rxn10052), EC 2.7.4.3
   AMP + H+ + Triphosphate <=> ADP + PPi  (cytosol)

5. Acetamide amidohydrolase (rxn00231), EC 3.5.1.4
   H2O + Acetamide => NH3 + Acetate  (cytosol)

6. ATP:D-fructose 6-phosphotransferase (rxn00547), EC 2.7.1.1, 2.7.1.4
   ATP + D-Fructose => ADP + D-fructose-6-phosphate  (cytosol)

7. Pyrophosphate:D-fructose-6-phosphate 1-phosphotransferase (rxn00551), EC 2.7.1.90
   PPi + D-fructose-6-phosphate => Phosphate + H+ + D-fructose-1,6-bisphosphate  (cytosol)

8. CTP:D-fructose-6-phosphate 1-phosphotransferase (rxn00554), EC 2.7.1.11
   CTP + D-fructose-6-phosphate => CDP + D-fructose-1,6-bisphosphate  (cytosol)

9. CTP:pyruvate O2-phosphotransferase (rxn00411), EC 2.7.1.40
   Phosphoenolpyruvate + CDP => Pyruvate + CTP  (cytosol)

10. Cystathionine L-homocysteine-lyase (deaminating) (rxn00950), EC 4.4.1.8
   H2O + Cystathionine <=> NH3 + Pyruvate + Homocysteine  (cytosol)

11. 2-Acetolactate pyruvate-lyase (carboxylating) (rxn02185), EC 2.2.1.6
   TPP + ALCTT <=> Pyruvate + 2-Hydroxyethyl-ThPP  (cytosol)

12. rxn05938, EC 1.2.7.1
   CoA + Pyruvate + Oxidizedferredoxin => CO2 + Acetyl-CoA + H+ + Reducedferredoxin  (cytosol)

13. Acetyl-CoA:maltose O-acetyltransferase (rxn01133), EC 2.3.1.79
   Acetyl-CoA + Maltose => CoA + Acetyl-maltose  (cytosol)

14. Acyl-CoA:beta-D-galactoside 6-acetyltransferase (rxn06190), EC 2.3.1.18
   Acetyl-CoA + beta-D-Galactoside => CoA + 6-Acetyl-beta-D-galactoside  (cytosol)

15. Acetyl-CoA:carbon-dioxide ligase (ADP-forming) (rxn06673), EC 6.4.1.2
   Acetyl-CoA + Carboxybiotin-carboxyl-carrier protein => Malonyl-CoA + Holo-[carboxylase]  (cytosol)

16. Biomass_Bacteria
   54.613 H2O + 59.98 ATP + 0.001787 NAD + 4.5e-05 NADH + 0.000335 NADPH + 0.000112 NADP + 0.000168 CoA + 0.01128 NH3 + 0.000223 FAD + 0.000223 Pyridoxal phosphate + 0.000223 S-Adenosyl-L-methionine + 0.000279 Acetyl-CoA + 0.2557 L-Glutamate + 0.000223 Heme + 0.003008 Mn2+ + 0.5953 Glycine + 0.003008 Zn2+ + 0.4991 L-Alanine + 0.2091 GTP + 0.3334 L-Lysine + 0.2342 L-Aspartate + 0.000223 GSH + 0.00376 Sulfate + 0.2874 L-Arginine + 0.1298 CTP + 0.2557 L-Glutamine + 0.2097 L-Serine + 0.000223 TPP + 0.003008 Cu2+ + 0.1493 L-Methionine + 0.1401 UTP + 0.004512 Ca2+ + 0.05523 L-Tryptophan + 0.18 L-Phenylalanine + 0.134 L-Tyrosine + 3.1e-05 Malonyl-CoA + 9.8e-05 Succinyl-CoA + 0.08899 L-Cysteine + 0.000223 Tetrahydrofolate + 0.004512 Cl- + 0.4378 L-Leucine + 0.02481 dATP + 0.03327 Putrescine + 0.0921 L-Histidine + 0.000223 5-10-Methylenetetrahydrofolate + 0.2148 L-Proline + 0.2342 L-Asparagine + 0.003008 Co2+ + 0.4119 L-Valine + 0.2465 L-Threonine + 0.000223 10-Formyltetrahydrofolate + 0.000223 Chorismate + 0.000223 Riboflavin + 0.02561 dGTP + 0.007519 Mg + 0.006744 Spermidine + 0.2823 L-Isoleucine + 0.000223 5-Methyltetrahydrofolate + 0.02561 dCTP + 0.02481 TTP + 0.000223 Siroheme + 5.5e-05 Bactoprenyl diphosphate + 0.006767 Fe2+ + 0.006767 fe3 + 0.001345 two linked disacharide tripeptide murein units (uncrosslinked, middle of chain) + 0.000605 two disacharide linked murein units, tripeptide crosslinked tetrapeptide (A2pm->D-ala) (middle of chain) + 0.005381 two linked disacharide tetrapeptide murein units (uncrosslinked, middle of chain) + 0.005448 two disacharide linked murein units, tetrapeptide corsslinked tetrapeptide (A2pm->D-ala) (middle of chain) + 0.000673 three disacharide linked murein units (tetrapeptide crosslinked tetrapeptide (A2pm->D-ala) & tetrapeptide corsslinked tetrapeptide (A2pm->D-ala)) (middle of chain) => 59.81 ADP + 58.8062 Phosphate + 0.7498 PPi + 59.81 H+ + Biomass  (cytosol)

17. biotin-carboxyl-carrier-protein:carbon-dioxide ligase (ADP-forming) (rxn06672), EC 6.3.4.14
   ATP + H2CO3 + Holo-[carboxylase] <=> ADP + Phosphate + H+ + Carboxybiotin-carboxyl-carrier protein  (cytosol)

18. D-glucose O-acetyltransferase (rxn08607), EC 2.3.1.79
   Acetyl-CoA + D-Glucose => CoA + 6-Acetyl-D-glucose  (cytosol)

19. Acetyl-CoA:histone acetyltransferase (rxn11984), EC 2.3.1.48
   Acetyl-CoA + Histone-L-lysine => CoA + Acetylhistone  (cytosol)

20. L-Glutamate:ferredoxin oxidoreductase (transaminating) (rxn05760), EC 1.4.7.1
   2 L-Glutamate + Oxidizedferredoxin <=> 2-Oxoglutarate + L-Glutamine + 2 H+ + Reducedferredoxin  (cytosol)

21. 4-Hydroxy-L-glutamate:2-oxoglutarate aminotransferase (rxn02339), EC 2.6.1.23, 2.6.1.1
   2-Oxoglutarate + 4-Hydroxy-L-glutamate <=> L-Glutamate + 4-Hydroxy-2-oxoglutarate  (cytosol)

22. D-Lysine:2-oxoglutarate aminotransferase (rxn11943), EC 2.6.1.21
   2-Oxoglutarate + D-Lysine <=> L-Glutamate + 2-Oxo-6-aminocaproate  (cytosol)

23. 2-oxoglutarate synthase (rev) (rxn05939), EC 1.2.7.3
   CO2 + H+ + Succinyl-CoA + Reducedferredoxin <=> CoA + 2-Oxoglutarate + Oxidizedferredoxin  (cytosol)

24. Reduced ferredoxin:H+ oxidoreductase (rxn05759), EC 1.12.7.2
   2 Oxidizedferredoxin + H2 => 2 H+ + 2 Reducedferredoxin  (cytosol)

25. 2-oxobutanoate:ferredoxin 2-oxidoreductase (CoA-propionylating) (rxn05940), EC 1.2.7.1, 1.2.7.2
   CoA + 2-Oxobutyrate + Oxidizedferredoxin <=> CO2 + H+ + Propionyl-CoA + Reducedferredoxin  (cytosol)

26. L-Glutamine:phenylpyruvate aminotransferase (rxn01001), EC 2.6.1.64
   L-Glutamine + Phenylpyruvate <=> L-Phenylalanine + 2-Oxoglutaramate  (cytosol)

27. Phosphoenolpyruvate:protein-L-histidine N-pros-phosphotransferase (rxn06200), EC 2.7.3.9
   Pyruvate + H+ + Protein N-pros-phosphohistidine => Phosphoenolpyruvate + Protein histidine  (cytosol)

28. UTP:pyruvate O2-phosphotransferase (rxn00460), EC 2.7.1.40
   UDP + Phosphoenolpyruvate => Pyruvate + UTP  (cytosol)

29. RS-CH2-CH(NH3+)COO- thiol-lyase (deaminating) (rxn06404), EC 4.4.1.13
   H2O + H+ + S-Aryl-L-cysteine <=> NH3 + Pyruvate + RSH  (cytosol)

30. PDH2 (rxn10951), EC 1.2.7.1
   CoA + Pyruvate + FMN + H+ => CO2 + Acetyl-CoA + FMNH2  (cytosol)

31. TMDSf (rxn11007), EC 2.1.1.45
   5-10-Methylenetetrahydrofolate + dUMP + FMNH2 <=> FMN + Tetrahydrofolate + dTMP  (cytosol)

32. glycine-cleavage system (lipoamide) irreversible, mitochondrial (rxn09498), EC 2.1.2.10
   Tetrahydrofolate + S-aminomethyldihydrolipoamide <=> NH3 + 5-10-Methylenetetrahydrofolate + Dihydrolipoamide  (cytosol)

33. 5,10-Methylenetetrahydrofolate:tRNA-UpsiC (rxn06459), EC 2.1.1.74
   5-10-Methylenetetrahydrofolate + FADH2 + tRNA UpsiC => FAD + Tetrahydrofolate + tRNA TpsiC  (cytosol)

34. Dihydrolipoamide:NAD+ oxidoreductase (rxn01241), EC 1.8.1.4
   NAD + Dihydrolipoamide <=> NADH + H+ + Lipoamide  (cytosol)

35. Hypothetical enzyme (rxn13147)
   H2O + Pyruvate + Glyceraldehyde3-phosphate => Phosphate + CO2 + 1-Deoxy-D-xylulose  (cytosol)

36. thiazole synthesis from xylulose (rxn10816)
   L-Tyrosine + L-Cysteine + 1-Deoxy-D-xylulose => H2O + CO2 + NH3 + Pyruvate + 2 H+ + 4-Methyl-5--2-hydroxyethyl-thiazole + 4-Hydroxy-benzylalcohol  (cytosol)

37. rxn90004, EC 2.7.1.40
   Pyruvate + dCTP <=> Phosphoenolpyruvate + dCDP  (cytosol)

38. ITP:pyruvate O2-phosphotransferase (rxn00517), EC 2.7.1.40
   Phosphoenolpyruvate + IDP => Pyruvate + ITP  (cytosol)

39. rxn90005, EC 2.7.1.40
   Pyruvate + TTP <=> Phosphoenolpyruvate + dTDP  (cytosol)

40. ITP:D-fructose-6-phosphate 1-phosphotransferase (rxn00557), EC 2.7.1.11
   ITP + D-fructose-6-phosphate => IDP + D-fructose-1,6-bisphosphate  (cytosol)

41. adentylate kinase (ITP) (rxn08067), EC 2.7.4.3
   AMP + ITP <=> ADP + IDP  (cytosol)

42. ITP:Sedoheptulose 7-phosphate 1-phosphotransferase (rxn01348), EC 2.7.1.11
   ITP + Sedoheptulose7-phosphate => IDP + Sedoheptulose 1,7-bisphosphate  (cytosol)

43. 4-hydroxy-benzyl-alcohol dehydrogenase (rxn12239)
   NAD + 4-Hydroxy-benzylalcohol <=> NADH + H+ + p-Hydroxybenzaldehyde  (cytosol)

44. thiol-containing-reductant:hydroperoxide oxidoreductase (rxn07199), EC 1.11.1.15
   2 RSH + ROOH <=> H2O + ROH + R-S-S-R  (cytosol)

45. thiol-containing-reductant:hydroperoxide oxidoreductase (rxn12013), EC 1.11.1.15
   H2O + Alcohol + R-S-S-R => 2 RSH + ROOH  (cytosol)

46. UTP:D-fructose-6-phosphate 1-phosphotransferase (rxn00556), EC 2.7.1.11
   UTP + D-fructose-6-phosphate => UDP + D-fructose-1,6-bisphosphate  (cytosol)

47. UTP:Sedoheptulose 7-phosphate 1-phosphotransferase (rxn01347), EC 2.7.1.11
   UTP + Sedoheptulose7-phosphate => UDP + Sedoheptulose 1,7-bisphosphate  (cytosol)

48. UDP-N-acetylglucosamine diphosphorylase (rxn09486), EC 2.7.7.23
   UTP + N-Acetyl-D-glucosamine1-phosphate <=> PPi + UDP-N-acetyl-D-galactosamine  (cytosol)

49. UDP-N-acetyl-D-galactosamine:D-glucuronyl-N-acetyl-1,3-beta-D- (rxn06741), EC 2.4.1.175
   UDP-N-acetyl-D-galactosamine + D-Glucuronyl-N-acetyl-1,3-beta-D-galactosaminylproteoglycan <=> UDP + N-Acetyl-beta-D-galactosaminyl-1,4-beta-D-glucuronyl-N-acetyl-1,3- beta-D-galactosaminylproteoglycan  (cytosol)

50. UDP-N-acetyl-D-galactosamine pyrophosphohydrolase (periplasm) (rxn09340), EC 3.6.1.45
   H2O + UDP-N-acetyl-D-galactosamine => UMP + N-Acetyl-D-galactosamine 1-phosphate  (cytosol)

51. UDPMurAc(oyl-L-Ala-D-gamma-Glu-L-Lys-D-Ala-D-Ala):undecaprenyl- (rxn03902), EC 2.7.8.13
   Undecaprenylphosphate + UDP-N-acetylmuramoyl-L-alanyl-D-glutamyl-L-lysyl-D-alanyl-D-alanine <=> UMP + N-acetylmuramoyl-L-alanyl-D-glutamyl-L-lysyl-D-alanyl-D-alanine-diphosphoundecaprenol  (cytosol)

52. UDP-N-acetylglucosamine-N-acetylmuramyl-(pentapeptide)pyrophosphoryl-undecaprenol N-acetylglucosamine transferase (rxn03405), EC 2.4.1.227
   UDP-N-acetylglucosamine + N-acetylmuramoyl-L-alanyl-D-glutamyl-L-lysyl-D-alanyl-D-alanine-diphosphoundecaprenol <=> UDP + Undecaprenyl-diphospho-N-acetylmuramoyl-(N-acetylglucosamine)-L-alanyl-D-glutamyl-L-lysyl-D-alanyl-D-alanine  (cytosol)

53. Undecaprenyl-diphospho-N-acetylmuramoyl-(N-acetylglucosamine)- (rxn03406), EC 6.3.1.2
   ATP + NH3 + Undecaprenyl-diphospho-N-acetylmuramoyl-(N-acetylglucosamine)-L-alanyl-D-glutamyl-L-lysyl-D-alanyl-D-alanine => ADP + Phosphate + H+ + Undecaprenyl-diphospho-N-acetylmuramoyl-(N-acetylglucosamine)-L-alanyl-D-glutaminyl-L-lysyl-D-alanyl-D-alanine  (cytosol)

54. (S)-2-Aceto-2-hydroxybutanoate pyruvate-lyase (carboxylating) (rxn03194), EC 2.2.1.6
   2-Oxobutyrate + 2-Hydroxyethyl-ThPP => TPP + 2-Aceto-2-hydroxybutanoate  (cytosol)

55. D-xylulose-5-phosphate:thiamin diphosphate (rxn04676), EC 2.2.1.1, 2.2.1.3
   TPP + D-Xylulose5-phosphate <=> Glyceraldehyde3-phosphate + 2-(1,2-Dihydroxyethyl)-TPP  (cytosol)

56. D-Sedoheptulose-7-phosphate:thiamin diphosphate (rxn04678), EC 2.2.1.1
   TPP + Sedoheptulose7-phosphate <=> ribose-5-phosphate + 2-(1,2-Dihydroxyethyl)-TPP  (cytosol)

57. CTP:Sedoheptulose 7-phosphate 1-phosphotransferase (rxn01346), EC 2.7.1.11
   CTP + Sedoheptulose7-phosphate => CDP + Sedoheptulose 1,7-bisphosphate  (cytosol)

58. CDP-diacylglycerol synthetase (n-C12:0) (rxn08306), EC 2.7.7.41
   CTP + 1,2-didodecanoyl-sn-glycerol 3-phosphate <=> PPi + CDP-1,2-didodecanoylglycerol  (cytosol)

59. CDP-diacylglycerol synthetase (n-C14:0) (rxn08307), EC 2.7.7.41
   CTP + 1,2-ditetradecanoyl-sn-glycerol 3-phosphate <=> PPi + CDP-1,2-ditetradecanoylglycerol  (cytosol)

60. CDP-diacylglycerol synthetase (n-C14:1) (rxn08308), EC 2.7.7.41
   CTP + 1,2-ditetradec-7-enoyl-sn-glycerol 3-phosphate <=> PPi + CDP-1,2-ditetradec-7-enoylglycerol  (cytosol)

61. CDP-diacylglycerol synthetase (n-C16:0) (rxn08309), EC 2.7.7.41
   CTP + 1,2-dihexadecanoyl-sn-glycerol 3-phosphate <=> PPi + CDP-1,2-dihexadecanoylglycerol  (cytosol)

62. CDP-diacylglycerol synthetase (n-C16:1) (rxn08310), EC 2.7.7.41
   CTP + 1,2-dihexadec-9-enoyl-sn-glycerol 3-phosphate <=> PPi + CDP-1,2-dihexadec-9-enoylglycerol  (cytosol)

63. CDP-diacylglycerol synthetase (n-C18:0) (rxn08311), EC 2.7.7.41
   CTP + 1,2-dioctadecanoyl-sn-glycerol 3-phosphate <=> PPi + CDP-1,2-dioctadecanoylglycerol  (cytosol)

64. CDP-diacylglycerol synthetase (n-C18:1) (rxn08312), EC 2.7.7.41
   CTP + 1,2-dioctadec-11-enoyl-sn-glycerol 3-phosphate <=> PPi + CDP-1,2-dioctadec-11-enoylglycerol  (cytosol)

65. ribonucleoside-triphosphate reductase (CTP) (flavodoxin) (rxn09237)
   CTP + flavodoxin (reduced) <=> H2O + dCTP + flavodoxin (oxidized)  (cytosol)

66. flavodoxin reductase (NADPH) (rxn08519), EC 1.18.1.2
   NADPH + H+ + flavodoxin (oxidized) <=> NADP + flavodoxin (reduced)  (cytosol)

67. ribonucleoside-triphosphate reductase (ATP) (flavodoxin) (rxn09235)
   ATP + flavodoxin (reduced) <=> H2O + dATP + flavodoxin (oxidized)  (cytosol)

68. rxn90003, EC 2.7.2.3
   H+ + dATP + 3-Phosphoglycerate <=> dADP + 1,3-Bisphospho-D-glycerate  (cytosol)

69. rxn90002, EC 2.7.2.3
   H+ + 3-Phosphoglycerate + dGTP <=> 1,3-Bisphospho-D-glycerate + dGDP  (cytosol)

70. mevalonate kinase (ctp) (rxn09616), EC 2.7.1.36
   CTP + Mevalonic acid => CDP + 5-phosphomevalonate  (cytosol)

71. phosphopantothenate-cysteine ligase (rxn10003), EC 6.3.2.5
   CTP + L-Cysteine + 4-phosphopantothenate => Phosphate + H+ + CDP + (R)-4'-Phosphopantothenoyl-L-cysteine  (cytosol)

72. isoheptadecanoyl-phosphatidate cytidylyltransferase (rxn10220), EC 2.7.7.41
   CTP + 1,2-diisoheptadecanoyl-sn-glycerol 3-phosphate <=> PPi + CDP-1,2-diisoheptadecanoylglycerol  (cytosol)

73. anteisoheptadecanoyl-phosphatidate cytidylyltransferase (rxn10221), EC 2.7.7.41
   CTP + 1,2-dianteisoheptadecanoyl-sn-glycerol 3-phosphate <=> PPi + CDP-1,2-dianteisoheptadecanoylglycerol  (cytosol)

74. isotetradecanoyl-phosphatidate cytidylyltransferase (rxn10222), EC 2.7.7.41
   CTP + 1,2-diisotetradecanoyl-sn-glycerol 3-phosphate <=> PPi + CDP-1,2-diisotetradecanoylglycerol  (cytosol)

75. isopentadecanoyl-phosphatidate cytidylyltransferase (rxn10223), EC 2.7.7.41
   CTP + 1,2-diisopentadecanoyl-sn-glycerol 3-phosphate <=> PPi + CDP-1,2-diisopentadecanoylglycerol  (cytosol)

76. anteisopentadecanoyl-phosphatidate cytidylyltransferase (rxn10224), EC 2.7.7.41
   CTP + 1,2-dianteisopentadecanoyl-sn-glycerol 3-phosphate <=> PPi + CDP-1,2-dianteisopentadecanoylglycerol  (cytosol)

77. isohexadecanoyl-phosphatidate cytidylyltransferase (rxn10225), EC 2.7.7.41
   CTP + 1,2-diisohexadecanoyl-sn-glycerol 3-phosphate <=> PPi + CDP-1,2-diisohexadecanoylglycerol  (cytosol)

78. D-Glucose-6-phosphate ketol-isomerase (rxn00558), EC 5.3.1.9
   D-glucose-6-phosphate <=> D-fructose-6-phosphate  (cytosol)

79. D-Mannose-6-phosphate ketol-isomerase (rxn00559), EC 5.3.1.8
   D-mannose-6-phosphate <=> D-fructose-6-phosphate  (cytosol)

80. Glycerophosphodiester glycerophosphohydrolase (rxn00622), EC 3.1.4.46
   H2O + Glycerophosphodiester => Alcohol + Glycerol-3-phosphate  (cytosol)

81. G3POA_BS (rxn05269), EC 2.3.1.15
   Glycerol-3-phosphate + 0.1 Palmitoyl-CoA + 0.03 strcoa + 0.03 Myristoyl-CoA + 0.07 fa11coa + 0.17 fa12coa + 0.01 fa1coa + 0.2 fa3coa + 0.34 fa4coa + 0.05 fa6coa <=> CoA + 0.01 1ag3p_BS  (cytosol)

82. glycerol-3-phosphate O-acyltransferase (rxn10410), EC 2.3.1.15
   Glycerol-3-phosphate + 0.1 Palmitoyl-CoA + 0.03 strcoa + 0.03 Myristoyl-CoA + 0.07 Iso-C17:0 CoA + 0.17 Anteiso-C17:0 CoA + 0.01 Iso-C14:0 CoA + 0.2 Iso-C15:0 CoA + 0.34 Anteiso-C15:0 CoA + 0.05 Iso-C16:0 CoA <=> CoA + 0.01 1ag3p_BS  (cytosol)

83. glycerol-3-phosphate acyltransferase (C12:0) (rxn08546), EC 2.3.1.15
   Glycerol-3-phosphate + Dodecanoyl-ACP => ACP + 1-dodecanoyl-sn-glycerol 3-phosphate  (cytosol)

84. glycerol-3-phosphate acyltransferase (C14:1) (rxn08548), EC 2.3.1.15
   Glycerol-3-phosphate + Tetradecenoyl-ACP <=> ACP + 1-tetradec-7-enoyl-sn-glycerol 3-phosphate  (cytosol)

85. glycerol-3-phosphate acyltransferase (C18:1) (rxn08552), EC 2.3.1.15
   Glycerol-3-phosphate + Octadecenoyl-ACP <=> ACP + 1-octadec-11-enoyl-sn-glycerol 3-phosphate  (cytosol)

86. Lysophospholipase L1 (2-acylglycerophosphotidate, n-C18:1) (periplasm) (rxn08802), EC 3.1.1.5
   H2O + 1-octadec-11-enoyl-sn-glycerol 3-phosphate => H+ + Glycerol-3-phosphate + octadecenoate  (cytosol)

87. glycerol-3-phosphate acyltransferase (C14:0) (rxn08547), EC 2.3.1.15
   Glycerol-3-phosphate + Myristoyl-ACP => ACP + 1-tetradecanoyl-sn-glycerol 3-phosphate  (cytosol)

88. Lysophospholipase L1 (2-acylglycerophosphotidate, n-C14:0) (periplasm) (rxn08797), EC 3.1.1.5
   H2O + 1-tetradecanoyl-sn-glycerol 3-phosphate => H+ + Glycerol-3-phosphate + Myristic acid  (cytosol)

89. glycerol-3-phosphate acyltransferase (C16:0) (rxn08549), EC 2.3.1.15
   Glycerol-3-phosphate + Palmitoyl-ACP => ACP + 1-hexadecanoyl-sn-glycerol 3-phosphate  (cytosol)

90. Lysophospholipase L1 (2-acylglycerophosphotidate, n-C16:0) (periplasm) (rxn08799), EC 3.1.1.5
   H2O + 1-hexadecanoyl-sn-glycerol 3-phosphate => H+ + Glycerol-3-phosphate + Palmitate  (cytosol)

91. glycerol-3-phosphate acyltransferase (C16:1) (rxn08550), EC 2.3.1.15
   Glycerol-3-phosphate + Hexadecenoyl-ACP => ACP + 1-hexadec-9-enoyl-sn-glycerol 3-phosphate  (cytosol)

92. Lysophospholipase L1 (2-acylglycerophosphotidate, n-C16:1) (periplasm) (rxn08800), EC 3.1.1.5
   H2O + 1-hexadec-9-enoyl-sn-glycerol 3-phosphate => H+ + Glycerol-3-phosphate + hexadecenoate  (cytosol)

93. glycerol-3-phosphate acyltransferase (C18:0) (rxn08551), EC 2.3.1.15
   Glycerol-3-phosphate + Octadecanoyl-ACP => ACP + 1-octadecanoyl-sn-glycerol 3-phosphate  (cytosol)

94. Lysophospholipase L1 (2-acylglycerophosphotidate, n-C18:0) (periplasm) (rxn08801), EC 3.1.1.5
   H2O + 1-octadecanoyl-sn-glycerol 3-phosphate => H+ + Glycerol-3-phosphate + ocdca  (cytosol)

95. palmitoyl-glycerol-3-phosphate O-acyltransferase (rxn10202), EC 2.3.1.15
   Glycerol-3-phosphate + Palmitoyl-CoA => CoA + 1-hexadecanoyl-sn-glycerol 3-phosphate  (cytosol)

96. myristoyl-glycerol-3-phosphate O-acyltransferase (rxn10203), EC 2.3.1.15
   Glycerol-3-phosphate + Myristoyl-CoA => CoA + 1-tetradecanoyl-sn-glycerol 3-phosphate  (cytosol)

97. isoheptadecanoyl-glycerol-3-phosphate O-acyltransferase (rxn10205), EC 2.3.1.15
   Glycerol-3-phosphate + fa11coa => CoA + 1-isoheptadecanoyl-sn-glycerol 3-phosphate  (cytosol)

98. anteisoheptadecanoyl-glycerol-3-phosphate O-acyltransferase (rxn10206), EC 2.3.1.15
   Glycerol-3-phosphate + fa12coa => CoA + 1-anteisoheptadecanoyl-sn-glycerol 3-phosphate  (cytosol)

99. isotetradecanoyl-glycerol-3-phosphate O-acyltransferase (rxn10207), EC 2.3.1.15
   Glycerol-3-phosphate + fa1coa => CoA + 1-isotetradecanoyl-sn-glycerol 3-phosphate  (cytosol)

100. isopentadecanoyl-glycerol-3-phosphate O-acyltransferase (rxn10208), EC 2.3.1.15
   Glycerol-3-phosphate + fa3coa => CoA + 1-isopentadecanoyl-sn-glycerol 3-phosphate  (cytosol)

101. anteisopentadecanoyl-glycerol-3-phosphate O-acyltransferase (rxn10209), EC 2.3.1.15
   Glycerol-3-phosphate + fa4coa => CoA + 1-anteisopentadecanoyl-sn-glycerol 3-phosphate  (cytosol)

102. isohexadecanoyl-glycerol-3-phosphate O-acyltransferase (rxn10210), EC 2.3.1.15
   Glycerol-3-phosphate + fa6coa => CoA + 1-isohexadecanoyl-sn-glycerol 3-phosphate  (cytosol)

103. fatty-acid-CoA ligase (octadecanoate transport via vectoral Co-A coupling) (rxn08454), EC 6.2.1.3
   ATP + CoA + H+ + ocdca => PPi + AMP + strcoa  (cytosol)

104. fatty-acid-CoA ligase (hexadecenoate transport via vectoral Co-A coupling) (rxn08453), EC 6.2.1.3
   ATP + CoA + H+ + hexadecenoate => PPi + AMP + Hexadecenoyl-CoA  (cytosol)

105. fatty-acid-CoA ligase (octadecenoate transport via vectoral Co-A coupling) (rxn08455), EC 6.2.1.3
   ATP + CoA + H+ + octadecenoate => PPi + AMP + Octadecenoyl-CoA  (cytosol)

106. Lysophospholipase L1 (2-acylglycerophosphotidate, n-C14:1) (periplasm) (rxn08798), EC 3.1.1.5
   H2O + 1-tetradec-7-enoyl-sn-glycerol 3-phosphate => H+ + Glycerol-3-phosphate + tetradecenoate  (cytosol)

107. fatty-acid-CoA ligase (tetradecenoate transport via vectoral Co-A coupling) (rxn08451), EC 6.2.1.3
   ATP + CoA + H+ + tetradecenoate => PPi + AMP + Tetradecenoyl-CoA  (cytosol)

108. Lysophospholipase L1 (2-acylglycerophosphotidate, n-C12:0) (periplasm) (rxn08796), EC 3.1.1.5
   H2O + 1-dodecanoyl-sn-glycerol 3-phosphate => H+ + Glycerol-3-phosphate + ddca  (cytosol)

109. fatty-acid-CoA ligase (dodecanoate transport via vectoral Co-A coupling) (rxn08449), EC 6.2.1.3
   ATP + CoA + H+ + ddca => PPi + AMP + Lauroyl-CoA  (cytosol)

110. Glycerone phosphate phosphohydrolase (alkaline optimum) (rxn00743), EC 3.1.3.1
   H2O + Glycerone-phosphate => Phosphate + H+ + Glycerone  (cytosol)

111. sn-Glycero-3-phospho-1-inositol glycerophosphohydrolase (rxn00889), EC 3.1.4.44, 3.1.4.46
   H2O + sn-glycero-3-Phospho-1-inositol => Glycerol-3-phosphate + L-Inositol  (cytosol)

112. S-(5-deoxy-D-ribos-5-yl)-L-homocysteine homocysteine-lyase (rxn00955), EC 4.4.1.21
   H2O + S-Ribosylhomocysteine => D-Ribose + Homocysteine  (cytosol)

113. citrate hydro-lyase (rxn00973), EC 4.2.1.3
   Citrate <=> Isocitrate  (cytosol)

114. butanoate:NAD+ delta2-oxidoreductase (rxn01237), EC 1.3.1.31
   NADH + H+ + 2-Butenoate => NAD + Butyrate  (cytosol)

115. Pyrimidine-5'-nucleotide phosphoribo(deoxyribo)hydrolase (rxn01562), EC 3.2.2.10
   H2O + Pyrimidine 5'-nucleotide => 3 H+ + ribose-5-phosphate + Pyrimidine  (cytosol)

116. Pyrimidine-nucleoside:orthophosphate alpha-D-ribosyltransferase (rxn01650), EC 2.4.2.2
   Phosphate + N-D-Ribosylpyrimidine <=> Pyrimidine + Ribose 1-phosphate  (cytosol)

117. Purine nucleoside:orthophosphate ribosyltransferase (rxn01684), EC 2.4.2.1
   Phosphate + H+ + Nebularine <=> Purine + Ribose 1-phosphate  (cytosol)

118. Shikimate:NADP+ 5-oxidoreductase (rxn01741), EC 1.1.1.25
   NADPH + H+ + 5-Dehydroshikimate => NADP + Shikimate  (cytosol)

119. 2-Acyl-sn-glycero-3-phosphocholine acylhydrolase (rxn01982), EC 3.1.1.5
   H2O + 3-Lysolecithin => Carboxylic acid + H+ + Glycerophosphocholine  (cytosol)

120. (R)-10-Hydroxystearate 10-hydro-lyase (rxn02023), EC 4.2.1.53
   H2O + Oleate => (R)-10-Hydroxystearate  (cytosol)

121. dTDPglucose 4-epimerase (rxn02138), EC 5.1.3.2
   dTDPglucose <=> dTDP-galactose  (cytosol)

122. 3'-Ribonucleotide phosphohydrolase (rxn02195), EC 3.1.3.6
   H2O + 3'-Ribonucleotide => Phosphate + H+ + Ribonucleoside  (cytosol)

123. Nucleoside-2',3'-cyclic-phosphate 3'-nucleotidohydrolase (rxn02454), EC 3.1.4.16
   H2O + 2',3'-Cyclic nucleotide => Nucleoside 3'-phosphate  (cytosol)

124. (S,S)-Butane-2,3-diol:NAD+ oxidoreductase (rxn02632), EC 1.1.1.76
   NAD + (S,S)-2,3-Butanediol <=> NADH + H+ + (S)-Acetoin  (cytosol)

125. N-Acetylmuramoyl-Ala amidohydrolase (rxn02875), EC 3.5.1.28
   H2O + N-Acetylmuramoyl-Ala <=> L-Alanine + N-Acetyl-D-muramoate  (cytosol)

126. N-Acetylmuramoyl-Ala amidohydrolase (rxn14346), EC 3.5.1.28
   H2O + N-Acetylmuramoyl-Ala <=> L-Alanine + N-Acetylmuramate  (cytosol)

127. Trihexosylceramide N-acetylhexosaminohydrolase (rxn02922), EC 3.2.1.52
   H2O + Globoside => N-Acetyl-D-chondrosamine + Trihexosylceramide  (cytosol)

128. 3-Phospho-D-erythronate hydro-lyase (rxn02936), EC 4.2.1.11
   3-Phospho-D-erythronate <=> H2O + Phosphoenol-4-deoxy-3-tetrulosonate  (cytosol)

129. Glycodeoxycholate amidohydrolase (rxn03094), EC 3.5.1.24
   H2O + Glycodeoxycholate <=> Glycine + Deoxycholate  (cytosol)

130. aminopeptidase (pro-gly) (rxn08133), EC 3.4.11.2
   H2O + L-Prolinylglycine <=> Glycine + L-Proline  (cytosol)

131. Taurodeoxycholate amidohydrolase (rxn03095), EC 3.5.1.24
   H2O + Taurodeoxycholate <=> Taurine + Deoxycholate  (cytosol)

132. 1-(1-Alkenyl)-sn-glycero-3-phosphocholine acylhydrolase (rxn03102), EC 3.1.1.5
   H2O + 1-Alkenylglycerophosphocholine => H+ + Glycerophosphocholine + Alkenate  (cytosol)

133. rxn03129, EC 1.3.99.-
   FADH2 + 3alpha,7alpha-Dihydroxy-5beta-cholest-24-enoyl-CoA => FAD + 3alpha,7alpha-Dihydroxy-5beta-cholestanoyl-CoA  (cytosol)

134. rxn03148, EC 1.3.99.-
   FADH2 + 3alpha,7alpha,12alpha-Trihydroxy-5beta-cholest-24-enoyl-CoA => FAD + 3alpha,7alpha,12alpha-Trihydroxy-5beta-cholestanoyl-CoA  (cytosol)

135. ATP:L-methione S-adenosyltransferase (rxn03264), EC 2.5.1.6
   H2O + ATP + Selenomethionine <=> Phosphate + PPi + Se-Adenosylselenomethionine  (cytosol)

136. dTDP-6-deoxy-L-mannose:NADP+ 4-oxidoreductase (rxn03269), EC 1.1.1.133
   NADPH + H+ + GDP-4-oxo-L-rhamnose => NADP + GDP-L-rhamnose  (cytosol)

137. rxn03282, EC 1.1.1.1
   NAD + 5beta-Cholestane-3alpha,7alpha,26-triol <=> NADH + H+ + 3alpha,7alpha-Dihydroxy-5beta-cholestan-26-al  (cytosol)

138. Selenocystathionine Lysteine-lyase (deaminating) (rxn03374), EC 4.4.1.1
   H2O + Selenocystathionine <=> NH3 + 2-Oxobutyrate + Selenocysteine  (cytosol)

139. Undecaprenyl-diphospho-N-acetylmuramoyl-(N-acetylglucosamine)- (rxn03409), EC 6.3.1.2
   ATP + NH3 + Undecaprenyl-diphospho-N-acetylmuramoyl--N-acetylglucosamine-L-ala-D-glu-meso-2-6-diaminopimeloyl-D-ala-D-ala => ADP + Phosphate + H+ + Undecaprenyl-diphospho-N-acetylmuramoyl-(N-acetylglucosamine)-L-alanyl-D-glutaminyl-meso-2,6-diaminopimeloyl-D-alanyl-D-alanine  (cytosol)

140. Acylneuraminyl hydrolase (rxn03465), EC 3.2.1.18
   H2O + GQ1 => Neu5Ac + GT1b  (cytosol)

141. rxn03467, EC 3.2.1.18
   H2O + GT1b => Neu5Ac + GD1b  (cytosol)

142. rxn03548, EC 1.1.1.1
   trans-3-Chloro-2-propene-1-ol => 2 H+ + 3-Chloroallyl aldehyde  (cytosol)

143. rxn03549, EC 1.1.1.1
   cis-3-Chloro-2-propene-1-ol => 2 H+ + 3-Chloroallyl aldehyde  (cytosol)

144. trans-hexaprenyltranstransferase (rxn03891), EC 2.5.1.30
   Isopentenyldiphosphate + all-trans-Hexaprenyl diphosphate => PPi + all-trans-Heptaprenyl diphosphate  (cytosol)

145. rxn12008, EC 2.5.1.-
   Isopentenyldiphosphate + all-trans-Heptaprenyl diphosphate => PPi + Farnesylfarnesylgeraniol  (cytosol)

146. (E)-octaprenyl-diphosphate:isopentenyl-diphosphate (rxn05028), EC 2.5.1.11
   Isopentenyldiphosphate + Farnesylfarnesylgeraniol => PPi + Solanesyl diphosphate  (cytosol)

147. (E)-nonaprenyl-diphosphate:isopentenyl-diphosphatenonaprenyltranstransferase (rxn14012), EC 2.5.1.-
   Isopentenyldiphosphate + Solanesyl diphosphate => PPi + all trans Decaprenyl diphosphate  (cytosol)

148. di-trans,poly-cis-decaprenyl-diphosphate:isopentenyl-diphosphate (rxn05030), EC 2.5.1.31
   Isopentenyldiphosphate + all trans Decaprenyl diphosphate => PPi + Bactoprenyl diphosphate  (cytosol)

149. murein polymerizing transglycosylase 2 (three linked units) (rxn08958)
   Undecaprenyl-diphospho-N-acetylmuramoyl--N-acetylglucosamine-L-ala-D-glu-meso-2-6-diaminopimeloyl-D-ala-D-ala + two linked disacharide pentapeptide murein units (uncrosslinked, middle of chain) <=> Bactoprenyl diphosphate + three linked disacharide pentapeptide murein units (uncrosslinked, middle of chain)  (cytosol)

150. murein crosslinking transpeptidase 1A:(A2pm->D-ala) (periplasm) (rxn08889)
   three linked disacharide pentapeptide murein units (uncrosslinked, middle of chain) <=> 2 D-Alanine + three disacharide linked murein units (pentapeptide crosslinked tetrapeptide (A2pm->D-ala) tetrapeptide corsslinked tetrapeptide (A2pm->D-ala)) (middle of chain)  (cytosol)

151. murein D,D-carboxypeptidase (murein5px4p) (periplasm) (rxn08890), EC 3.4.16.4
   H2O + two disacharide linked murein units, pentapeptide crosslinked tetrapeptide (A2pm->D-ala) (middle of chain) <=> D-Alanine + two disacharide linked murein units, tetrapeptide corsslinked tetrapeptide (A2pm->D-ala) (middle of chain)  (cytosol)

152. murein D,D-carboxypeptidase (murein5px4px4p) (periplasm) (rxn08891), EC 3.4.16.4
   H2O + three disacharide linked murein units (pentapeptide crosslinked tetrapeptide (A2pm->D-ala) tetrapeptide corsslinked tetrapeptide (A2pm->D-ala)) (middle of chain) <=> D-Alanine + three disacharide linked murein units (tetrapeptide crosslinked tetrapeptide (A2pm->D-ala) & tetrapeptide corsslinked tetrapeptide (A2pm->D-ala)) (middle of chain)  (cytosol)

153. murein D,D-carboxypeptidase (murein5p5p) (periplasm) (rxn08892), EC 3.4.16.4
   H2O + two linked disacharide pentapeptide murein units (uncrosslinked, middle of chain) <=> D-Alanine + two linked disacharide pentapeptide and tetrapeptide murein units (uncrosslinked, middle of chain)  (cytosol)

154. murein D,D-carboxypeptidase (murein5p4p) (periplasm) (rxn08893), EC 3.4.16.4
   H2O + two linked disacharide pentapeptide and tetrapeptide murein units (uncrosslinked, middle of chain) <=> D-Alanine + two linked disacharide tetrapeptide murein units (uncrosslinked, middle of chain)  (cytosol)

155. murein D,D-carboxypeptidase (murein5p3p) (periplasm) (rxn08894), EC 3.4.16.4
   H2O + two linked disacharide pentapeptide and tripeptide murein units (uncrosslinked, middle of chain) <=> D-Alanine + two linked disacharide tetrapeptide and tripeptide murein units (uncrosslinked, middle of chain)  (cytosol)

156. murein L,D-carboxypeptidase (murein4p4p) (periplasm) (rxn08927), EC 3.4.17.13
   H2O + two linked disacharide tetrapeptide murein units (uncrosslinked, middle of chain) <=> D-Alanine + two linked disacharide tetrapeptide and tripeptide murein units (uncrosslinked, middle of chain)  (cytosol)

157. murein L,D-carboxypeptidase (murein4p3p) (periplasm) (rxn08929), EC 3.4.17.13
   H2O + two linked disacharide tetrapeptide and tripeptide murein units (uncrosslinked, middle of chain) <=> D-Alanine + two linked disacharide tripeptide murein units (uncrosslinked, middle of chain)  (cytosol)

158. D-alanine-poly(phosphoribitol) ligase (rxn10191), EC 6.1.1.13
   45 ATP + 45 D-Alanine + Prenol-45n teichoic acid => 45 PPi + 45 AMP + Prenol-45n teichoic acid-alanine substituted  (cytosol)

159. Teichoic acid (D-alanine substituted) export (rxn10196), EC 3.6.3.40
   Prenol-45n teichoic acid-alanine substituted + Peptidoglycan polymer (n-1 subunits) => Undecaprenylphosphate + glycerol teichoic acid (n=45), linked, D-ala substituted  (cytosol)

160. murein D,D-endopeptidase (murein5px4p) (periplasm) (rxn08897)
   H2O + two disacharide linked murein units, pentapeptide crosslinked tetrapeptide (A2pm->D-ala) (middle of chain) <=> two linked disacharide pentapeptide and tetrapeptide murein units (uncrosslinked, middle of chain)  (cytosol)

161. L-serine:NADP+ 3-oxidoreductase (rxn04137), EC 1.1.1.276
   NADPH + H+ + 2-Aminomalonate semialdehyde => NADP + L-Serine  (cytosol)

162. L-iditol:NAD+ 2-oxidoreductase (rxn04943), EC 1.1.1.14
   NADH + H+ + L-Sorbose => NAD + L-Iditol  (cytosol)

163. 5'-ribonucleotide phosphohydrolase (rxn05050), EC 3.1.3.5
   H2O + 5'-Ribonucleotide => Phosphate + H+ + Ribonucleoside  (cytosol)

164. FACOAL140(ISO) (rxn05247), EC 6.2.1.3
   ATP + CoA + H+ + fa1 => PPi + AMP + fa1coa  (cytosol)

165. FACOAL150(anteiso) (rxn05248), EC 6.2.1.3
   ATP + CoA + H+ + fa4 => PPi + AMP + fa4coa  (cytosol)

166. FACOAL150(ISO) (rxn05249), EC 6.2.1.3
   ATP + CoA + H+ + fa3 => PPi + AMP + fa3coa  (cytosol)

167. FACOAL160(ISO) (rxn05250), EC 6.2.1.3
   ATP + CoA + H+ + fa6 => PPi + AMP + fa6coa  (cytosol)

168. FACOAL170(anteiso) (rxn05251), EC 6.2.1.3
   ATP + CoA + H+ + fa12 => PPi + AMP + fa12coa  (cytosol)

169. FACOAL170(ISO) (rxn05252), EC 6.2.1.3
   ATP + CoA + H+ + fa11 => PPi + AMP + fa11coa  (cytosol)

170. APSPTi (rxn05256), EC 1.8.4.10
   APS + trdrd => AMP + Sulfite + trdox  (cytosol)

171. cysteine synthase (Thiosulfate) (rxn05733), EC 4.2.99.8, 2.5.1.47, 2.5.1.49
   H2S2O3 + O-Acetyl-L-serine + trdrd => Acetate + Sulfite + L-Cysteine + trdox  (cytosol)

172. rxn05778, EC 1.4.1.1, 1.4.1.2, 1.4.1.3, 1.4.1.4, 1.4.1.5, 1.4.1.7, 1.4.1.8, 1.4.1.9, 1.4.1.10, 1.4.1.12, 1.4.1.15, 1.4.1.19, 1.4.1.20
   NADH + NH3 + 2-Oxo acid => H2O + NAD + alpha-Amino acid  (cytosol)

173. rxn05779, EC 1.4.1.1, 1.4.1.2, 1.4.1.3, 1.4.1.4, 1.4.1.5, 1.4.1.7, 1.4.1.8, 1.4.1.9, 1.4.1.10, 1.4.1.12, 1.4.1.15, 1.4.1.19, 1.4.1.20
   NADPH + NH3 + 2-Oxo acid => H2O + NADP + alpha-Amino acid  (cytosol)

174. Secondary_alcohol:NAD+ oxidoreductase (rxn05872), EC 1.1.1.1
   NADH + H+ + Ketone => NAD + Secondary alcohol  (cytosol)

175. Orthophosphoric-monoester phosphohydrolase (alkaline optimum) (rxn05874), EC 3.1.3.1, 3.1.3.2
   H2O + Phosphate monoester => Phosphate + Alcohol + H+  (cytosol)

176. L-Histidinal:NAD+ oxidoreductase (rxn05934), EC 1.1.1.23
   2 NADH + H+ + L-Histidine => H2O + 2 NAD + L-Histidinal  (cytosol)

177. 2-Lysophosphatidylcholine acylhydrolase (rxn05962), EC 3.1.1.5
   2 H2O + Lecithin => 2 Carboxylic acid + 2 H+ + Glycerophosphocholine  (cytosol)

178. acyl-[acyl-carrier-protein]:NAD+ oxidoreductase (rxn05994), EC 1.3.1.9
   NADH + H+ + trans-2,3-Dehydroacyl-[acyl-carrier protein] => NAD + Acyl-[acyl-carrier protein]  (cytosol)

179. Acyl-[acyl-carrier protein]:NADP+ oxidoreductase (A-specific) (rxn05995), EC 1.3.1.10, 1.3.1.39
   NADPH + H+ + trans-2,3-Dehydroacyl-[acyl-carrier protein] => NADP + Acyl-[acyl-carrier protein]  (cytosol)

180. NADH:ubiquinone oxidoreductase (rxn06108), EC 1.6.5.3
   NADH + H+ + Q => NAD + QH2  (cytosol)

181. rxn06285, EC 2.1.1.72
   S-Adenosyl-L-methionine + DNA adenine => S-Adenosyl-homocysteine + H+ + DNA 6-methylaminopurine  (cytosol)

182. uroporphyrinogen methyltransferase (rxn09557), EC 2.1.1.107
   2 S-Adenosyl-L-methionine + UroporphyrinogenIII <=> 2 S-Adenosyl-homocysteine + 4 H+ + Sirohydrochlorin  (cytosol)